Pyrimidine metabolism in Syntrophobacter fumaroxidans (strain DSM 10017 / MPOB)
Subsystem of Path2Models BMID000000140252, a genome-scale metabolic model of Syntrophobacter fumaroxidans (strain DSM 10017 / MPOB). It holds 62 reactions and 61 genes.
The model assigns no subsystems; reactions are grouped by the KEGG pathway of their KEGG reaction, so a group may be only a fragment of its pathway. Arrows are two-way because the pipeline did not curate directions.

- UDP + ADP <-> ATP + UMP(2-) in the intracellular. ATP:UMP phosphotransferase (EC 2.7.4.14, 2.7.4.22, 2.7.4.25, 2.7.4.4), encoded by Sfum_1780 or Sfum_2117 or MetaCyc_GH6P_283_MONOMER or MetaCyc_GH6P_1815_MONOMER or MetaCyc_GH6P_2155_MONOMER.
- uracil + 5-phosphoribosyl diphosphate <-> diphosphate(3-) + UMP(2-) in the intracellular. UMP:diphosphate phospho-alpha-D-ribosyltransferase (EC 2.4.2.9), encoded by Sfum_1064 or MetaCyc_GH6P_1087_MONOMER.
- orotate + 5-phosphoribosyl diphosphate <-> diphosphate(3-) + orotidine 5'-phosphate(3-) in the intracellular. Orotidine-5'-phosphate:diphosphate phospho-alpha-D-ribosyl-transferase (EC 2.4.2.10), encoded by Sfum_2766 or MetaCyc_GH6P_2814_MONOMER.
- H(+) + orotidine 5'-phosphate(3-) <-> CO(2) + UMP(2-) in the intracellular. orotidine-5'-phosphate carboxy-lyase (UMP-forming) (EC 4.1.1.23), encoded by Sfum_1728 or MetaCyc_GH6P_1763_MONOMER.
- 2 H(+) + H2O + N-carbamoyl-beta-alaninate <-> CO(2) + beta-alanine zwitterion + NH4(+) in the intracellular. N-Carbamoyl-beta-alanine amidohydrolase (EC 3.5.1.6), no gene assigned.
- 2 H(+) + CTP(3-) + ADP + phosphate <-> UTP (3-) + NH4(+) + ATP in the intracellular. UTP:ammonia ligase (ADP-forming) (EC 6.3.4.2), encoded by Sfum_2075.
- H(+) + H2O + dCMP(2-) <-> NH4(+) + dUMP in the intracellular. dCMP aminohydrolase (EC 3.5.4.12, 3.5.4.14), encoded by Sfum_0680 or Sfum_1248 or MetaCyc_GH6P_691_MONOMER or MetaCyc_GH6P_1276_MONOMER or MetaCyc_GH6P_2836_MONOMER.
- dUDP + ADP <-> dUMP + ATP in the intracellular. ATP:dUMP phosphotransferase (EC 2.7.4.14, 2.7.4.22, 2.7.4.25, 2.7.4.4, 2.7.4.9, 2.7.4.-), encoded by Sfum_0398.
- H2O + dUTP(3-) <-> H(+) + diphosphate(3-) + dUMP in the intracellular. dUTP nucleotidohydrolase (EC 3.6.1.19, 3.6.1.23), encoded by Sfum_0691.
- H(+) + (6R)-5,10-methylenetetrahydrofolate + dUMP + NADPH <-> dTMP + NADP(+) + (6S)-5,6,7,8-tetrahydrofolate in the intracellular. 5,10-methylenetetrahydrofolate,NADPH:dUMP C-methyltransferase (EC 2.1.1.148), encoded by MetaCyc_GH6P_407_MONOMER.
- dTDP + ADP <-> dTMP + ATP in the intracellular. ATP:dTMP phosphotransferase (EC 2.7.4.12, 2.7.4.9), encoded by Sfum_0398 or MetaCyc_GH6P_405_MONOMER.
- H2O + dTMP <-> thymidine + phosphate in the intracellular. Thymidylate 5'-phosphohydrolase (EC 3.1.3.35, 3.1.3.5), encoded by Sfum_1169.
- H(+) + dTMP + ADP <-> ATP + thymidine in the intracellular. ATP:thymidine 5'-phosphotransferase (EC 2.7.1.21), no gene assigned.
- thymidine + phosphate <-> thymine + 2-deoxy-alpha-D-ribose 1-phosphate(2-) in the intracellular. thymidine:phosphate deoxy-alpha-D-ribosyltransferase (EC 2.4.2.2, 2.4.2.4), no gene assigned.
- 2'-deoxyuridine + phosphate <-> uracil + 2-deoxy-alpha-D-ribose 1-phosphate(2-) in the intracellular. deoxyuridine:orthophosphate 2-deoxy-D-ribosyltransferase (EC 2.4.2.1, 2.4.2.2, 2.4.2.23, 2.4.2.4), encoded by Sfum_2962.
- H(+) + uracil + NADPH <-> NADP(+) + 5,6-dihydrouracil in the intracellular. 5,6-Dihydrouracil:NADP+ oxidoreductase (EC 1.3.1.1, 1.3.1.2), no gene assigned.
- H2O + 5,6-dihydrouracil <-> H(+) + N-carbamoyl-beta-alaninate in the intracellular. 5,6-Dihydrouracil amidohydrolase (EC 3.5.2.2), encoded by MetaCyc_GH6P_4118_MONOMER.
- H(+) + thioredoxin disulfide + NADPH <-> thioredoxin + NADP(+) in the intracellular. NADPH:oxidized-thioredoxin oxidoreductase (EC 1.6.4.5, 1.8.1.9), encoded by Sfum_0698 or Sfum_1709 or MetaCyc_GH6P_1744_MONOMER or MetaCyc_GH6P_710_MONOMER.
- H(+) + thymine + NADPH <-> NADP(+) + 5,6-dihydrothymine in the intracellular. 5,6-Dihydrothymine:NADP+ oxidoreductase (EC 1.3.1.2), no gene assigned.
- H2O + 5,6-dihydrothymine <-> H(+) + 3-ureido-isobutyrate in the intracellular. 5,6-Dihydrothymine amidohydrolase (EC 3.5.2.2), encoded by MetaCyc_GH6P_4118_MONOMER.
- thioredoxin + UDP <-> thioredoxin disulfide + H2O + dUDP in the intracellular. 2'-Deoxyuridine 5'-diphosphate:oxidized-thioredoxin 2'-oxidoreductase (EC 1.17.4.1), encoded by Sfum_0259 or MetaCyc_GH6P_265_MONOMER.
- H(+) + ATP + dUDP <-> dUTP(3-) + ADP in the intracellular. ATP:dUDP phosphotransferase (EC 2.7.4.6), encoded by Sfum_0500 or MetaCyc_GH6P_508_MONOMER.
- H(+) + H2O + dCTP(3-) <-> NH4(+) + dUTP(3-) in the intracellular. dCTP aminohydrolase (EC 3.5.4.13, 3.5.4.14), no gene assigned.
- H(+) + H2O + cytidine <-> NH4(+) + uridine in the intracellular. Cytidine aminohydrolase (EC 3.5.4.5), no gene assigned.
- H(+) + H2O + cytosine <-> NH4(+) + uracil in the intracellular. Cytosine aminohydrolase (EC 3.5.4.1), no gene assigned.
- H2O + pseudouridine 5'-phosphate(2-) <-> uracil + D-ribose 5-phosphate in the intracellular. uracil hydro-lyase (adding D-ribose 5-phosphate;pseudouridine-5'-phosphate-forming) (EC 3.2.-.-, 4.2.1.70), encoded by MetaCyc_GH6P_1260_MONOMER or MetaCyc_GH6P_1701_MONOMER.
- uridine + phosphate <-> uracil + alpha-D-ribose 1-phosphate(2-) in the intracellular. Uridine:phosphate alpha-D-ribosyltransferase (EC 2.4.2.2, 2.4.2.3), no gene assigned.
- H2O + UMP(2-) <-> uridine + phosphate in the intracellular. Uridine 5'-monophosphate phosphohydrolase (EC 3.1.3.1, 3.1.3.2, 3.1.3.25, 3.1.3.31, 3.1.3.5, 3.1.4.16), encoded by Sfum_1169.
- H(+) + ADP + UMP(2-) <-> uridine + ATP in the intracellular. ATP:uridine 5'-phosphotransferase (EC 2.7.1.48), no gene assigned.
- H(+) + uridine + GTP <-> H(+) + GDP(2-) + UMP(2-) in the intracellular. GTP:uridine 5'-phosphotransferase (EC 2.7.1.48), no gene assigned.
- H(+) + cytidine + GTP <-> H(+) + GDP(2-) + CMP in the intracellular. GTP:cytidine 5'-phosphotransferase (EC 2.7.1.-, 2.7.1.48), no gene assigned.
- H(+) + diphosphate(3-) + UMP(2-) <-> UTP (3-) + H2O in the intracellular. Uridine triphosphate pyrophosphohydrolase (EC 3.1.3.31, 3.1.4.1, 3.6.1.19, 3.6.1.23, 3.6.1.8, 3.6.1.9), encoded by Sfum_0691.
- diphosphate(3-) + A 3'-phosphopolynucleotide <-> UTP (3-) + A 3'-phosphopolynucleotide in the intracellular. UTP:RNA uridylyltransferase (EC 2.7.7.48, 2.7.7.52, 2.7.7.6), encoded by Sfum_1549 or Sfum_1550 or Sfum_1582 or Sfum_1758.
- UDP + A 3'-phosphopolynucleotide <-> A 3'-phosphopolynucleotide + phosphate in the intracellular. polyribonucleotide:phosphate uridylyltransferase (EC 2.7.7.8), encoded by Sfum_1234.
- A 3'-phosphopolynucleotide + CTP(3-) <-> diphosphate(3-) + A 3'-phosphopolynucleotide in the intracellular. CTP:RNA cytidylyltransferase (DNA-directed) (EC 2.7.7.48, 2.7.7.6), encoded by Sfum_1549 or Sfum_1550 or Sfum_1582 or Sfum_1758.
- CDP + A 3'-phosphopolynucleotide <-> A 3'-phosphopolynucleotide + phosphate in the intracellular. polyribonucleotide:phosphate cytidylyltransferase (EC 2.7.7.8), encoded by Sfum_1234.
- diphosphate(3-) + DNA <-> dCTP(3-) + DNA in the intracellular. Deoxycytidine triphosphate:DNA deoxynucleotidyltransferase (DNA-directed) (EC 2.7.7.7), encoded by Sfum_0156 or Sfum_1224 or Sfum_1225 or Sfum_1612 or Sfum_2086 or Sfum_2688 or Sfum_2789.
- H(+) + ATP + dCDP <-> dCTP(3-) + ADP in the intracellular. ATP:dCDP phosphotransferase (EC 2.7.4.6), encoded by Sfum_0500 or MetaCyc_GH6P_508_MONOMER.
- diphosphate(3-) + DNA <-> dTTP(3-) + DNA in the intracellular. deoxythymidine triphosphate:DNA deoxynucleotidyltransferase (DNA-directed) (EC 2.7.7.7), encoded by Sfum_0156 or Sfum_1224 or Sfum_1225 or Sfum_1612 or Sfum_2086 or Sfum_2688 or Sfum_2789.
- H(+) + dTDP + ATP <-> dTTP(3-) + ADP in the intracellular. ATP:dTDP phosphotransferase (EC 2.7.4.6), encoded by Sfum_0500 or MetaCyc_GH6P_508_MONOMER.
- H(+) + UDP + ATP <-> UTP (3-) + ADP in the intracellular. ATP:UDP phosphotransferase (EC 2.7.4.6), encoded by Sfum_0500.
- 2 H(+) + CTP(3-) + ADP + L-glutamate + phosphate <-> UTP (3-) + H2O + ATP + L-glutamine zwitterion in the intracellular. UTP:L-glutamine amido-ligase (ADP-forming) (EC 6.3.4.2), encoded by Sfum_2075 or MetaCyc_GH6P_2113_MONOMER.
- H2O + 2 ATP + L-glutamine zwitterion + bicarbonate <-> 2 H(+) + carbamoyl phosphate(2-) + 2 ADP + L-glutamate + phosphate in the intracellular. hydrogen-carbonate:L-glutamine amido-ligase (ADP-forming, carbamate-phosphorylating) (EC 6.3.5.5), encoded by Sfum_0008 or Sfum_0009 or Sfum_3911 or MetaCyc_GH6P_687_MONOMER or MetaCyc_GH6P_9_MONOMER or MetaCyc_GH6P_10_MONOMER or MetaCyc_GH6P_3970_MONOMER.
- H(+) + N-carbamoyl-L-aspartate(2-) + phosphate <-> carbamoyl phosphate(2-) + L-aspartate(1-) in the intracellular. carbamoyl-phosphate:L-aspartate carbamoyltransferase (EC 2.1.3.2), encoded by Sfum_2090 or MetaCyc_GH6P_2128_MONOMER.
- H(+) + H(+) + UDP + phosphate <-> UTP (3-) + H2O in the intracellular. UTP phosphohydrolase (EC 3.1.3.31, 3.1.3.8, 3.6.1.15, 3.6.1.28, 3.6.1.3, 3.6.1.39, 3.6.1.5, 3.6.1.6, 3.6.1.9, 3.6.3.44, 3.6.4.1, 3.6.4.12, 3.6.4.13, 3.6.4.2, 3.6.4.8, 3.6.4.9), encoded by MetaCyc_GH6P_703_MONOMER.
- UDP + H2O <-> H(+) + UMP(2-) + phosphate in the intracellular. UDP phosphohydrolase (EC 3.1.3.31, 3.6.1.15, 3.6.1.22, 3.6.1.42, 3.6.1.5, 3.6.1.6, 3.6.1.9, 3.6.4.9), no gene assigned.
- thioredoxin + CDP <-> thioredoxin disulfide + H2O + dCDP in the intracellular. 2'-Deoxycytidine diphosphate:oxidized-thioredoxin 2'-oxidoreductase (EC 1.17.4.1), encoded by Sfum_0259.
- dCDP + ADP <-> dCMP(2-) + ATP in the intracellular. ATP:dCMP phosphotransferase (EC 2.7.4.14, 2.7.4.25, 2.7.4.-), encoded by Sfum_2117 or MetaCyc_GH6P_2155_MONOMER.
- H2O + dCMP(2-) <-> 2'-deoxycytidine + phosphate in the intracellular. 2'-Deoxycytidine 5'-monophosphate phosphohydrolase (EC 3.1.3.-, 3.1.3.5), encoded by Sfum_1169.
- H2O + dCDP <-> H(+) + dCMP(2-) + phosphate in the intracellular. dCDP nucleotidohydrolase (EC 3.6.1.12, 3.6.1.15, 3.6.1.19, 3.6.1.6, 3.6.1.9), encoded by Sfum_2117.
- (6R)-5,10-methylenetetrahydrofolate + dUMP <-> dTMP + dihydrofolate(2-) in the intracellular. 5,10-Methylenetetrahydrofolate:dUMP C-methyltransferase (EC 2.1.1.45), no gene assigned.
- orotate + succinate(2-) <-> (S)-dihydroorotate + fumarate(2-) in the intracellular. (S)-dihydroorotate:fumarate oxidoreductase (EC 1.3.98.1), encoded by Sfum_2850 or MetaCyc_GH6P_2901_MONOMER.
- H2O + (S)-dihydroorotate <-> H(+) + N-carbamoyl-L-aspartate(2-) in the intracellular. (S)-dihydroorotate amidohydrolase (EC 3.5.2.3), encoded by Sfum_2091 or MetaCyc_GH6P_2129_MONOMER.
- orotate + a quinol <-> a quinone + (S)-dihydroorotate in the intracellular. (S)-dihydroorotate:quinone oxidoreductase (EC 1.3.5.2), encoded by Sfum_2850.
- H(+) + NADH(2-) + orotate <-> (S)-dihydroorotate + NAD(+) in the intracellular. (S)-dihydroorotate:NAD+ oxidoreductase (EC 1.3.1.14, 1.3.3.2, 1.3.99.11), encoded by Sfum_2850 or MetaCyc_GH6P_2901_MONOMER.
- H2O + CMP <-> cytidine + phosphate in the intracellular. Cytidine-5'-monophosphate phosphohydrolase (EC 3.1.3.1, 3.1.3.2, 3.1.3.5), encoded by Sfum_1169.
- H(+) + CMP + ADP <-> ATP + cytidine in the intracellular. ATP:cytidine 5'-phosphotransferase (EC 2.7.1.-, 2.7.1.48, 2.7.1.76), no gene assigned.
- H(+) + pseudouridine 5'-phosphate(2-) + ADP <-> ATP + pseudouridine in the intracellular. ATP:pseudouridine 5'-phosphotransferase (EC 2.7.1.83), no gene assigned.
- H(+) + CDP + ATP <-> CTP(3-) + ADP in the intracellular. ATP:CDP phosphotransferase (EC 2.7.4.3, 2.7.4.6), encoded by Sfum_0500 or MetaCyc_GH6P_508_MONOMER.
- H2O + CTP(3-) <-> H(+) + CDP + phosphate in the intracellular. CTP phosphohydrolase (EC 3.1.3.2, 3.1.3.8, 3.1.4.16, 3.1.4.37, 3.6.1.15, 3.6.1.28, 3.6.1.3, 3.6.1.5, 3.6.1.6, 3.6.1.9, 3.6.3.44, 3.6.4.1, 3.6.4.12, 3.6.4.13, 3.6.4.2, 3.6.4.8, 3.6.4.9), no gene assigned.
- CDP + ADP <-> ATP + CMP in the intracellular. ATP:CMP phosphotransferase (EC 2.7.4.14, 2.7.4.25, 2.7.4.3), encoded by Sfum_2117 or MetaCyc_GH6P_2155_MONOMER.
- H2O + CDP <-> H(+) + CMP + phosphate in the intracellular. CDP phosphohydrolase (EC 3.1.3.2, 3.1.3.31, 3.1.4.16, 3.1.4.37, 3.6.1.15, 3.6.1.5, 3.6.1.6, 3.6.1.9, 3.6.4.9), no gene assigned.

Genes: Sfum_0259, MetaCyc_GH6P_265_MONOMER, Sfum_1780, Sfum_2117, MetaCyc_GH6P_283_MONOMER, MetaCyc_GH6P_1815_MONOMER, MetaCyc_GH6P_2155_MONOMER, Sfum_0008, Sfum_0009, Sfum_3911, MetaCyc_GH6P_687_MONOMER, MetaCyc_GH6P_9_MONOMER, MetaCyc_GH6P_10_MONOMER, MetaCyc_GH6P_3970_MONOMER, Sfum_2090, MetaCyc_GH6P_2128_MONOMER, Sfum_2091, MetaCyc_GH6P_2129_MONOMER, Sfum_2850, MetaCyc_GH6P_2901_MONOMER, Sfum_2766, MetaCyc_GH6P_2814_MONOMER, Sfum_1234, Sfum_1549, Sfum_1550, Sfum_1582, Sfum_1758, Sfum_0500, Sfum_2075, MetaCyc_GH6P_2113_MONOMER, Sfum_1064, MetaCyc_GH6P_1087_MONOMER, Sfum_1169, MetaCyc_GH6P_508_MONOMER, Sfum_0698, Sfum_1709, MetaCyc_GH6P_1744_MONOMER, MetaCyc_GH6P_710_MONOMER, Sfum_0156, Sfum_1224, Sfum_1225, Sfum_1612, Sfum_2086, Sfum_2688, Sfum_2789, Sfum_0680, Sfum_1248, MetaCyc_GH6P_691_MONOMER, MetaCyc_GH6P_1276_MONOMER, MetaCyc_GH6P_2836_MONOMER, Sfum_0398, Sfum_2962, MetaCyc_GH6P_405_MONOMER, Sfum_1728, MetaCyc_GH6P_1763_MONOMER, Sfum_0691, MetaCyc_GH6P_1260_MONOMER, MetaCyc_GH6P_1701_MONOMER, MetaCyc_GH6P_703_MONOMER, MetaCyc_GH6P_407_MONOMER, MetaCyc_GH6P_4118_MONOMER